Folate Metabolism in Escherichia coli str. K-12 substr. MG1655
Subsystem of galanaerobicNO3 (SBRG/MetPath), a genome-scale metabolic model of Escherichia coli str. K-12 substr. MG1655. It holds 9 reactions and 10 genes.

1. Glycolaldehyde dehydrogenase, EC 1.2.1.21
   Glycolaldehyde + H2O + NAD+ -> Glycolate + 2 H+ + NADH  (cytosol)
   Genes: aldA [b1415]

2. Aminomethyltransferase, EC 2.1.2.10
   5-Formyltetrahydrofolate + H+ -> H2O + 5,10-Methenyltetrahydrofolate  (cytosol)
   Genes: fau [b2912]

3. Methenyltetrahydrofolate cyclohydrolase, EC 1.5.1.15, 3.5.4.9
   H2O + 5,10-Methenyltetrahydrofolate <-> 10-Formyltetrahydrofolate + H+  (cytosol)
   Genes: folD [b0529]

4. Formyltetrahydrofolate deformylase, EC 3.5.1.10
   10-Formyltetrahydrofolate + H2O -> Formate + H+ + 5,6,7,8-Tetrahydrofolate  (cytosol)
   Genes: purU [b1232]

5. Formate-tetrahydrofolate ligase, EC 6.3.4.3
   ATP + Formate + 5,6,7,8-Tetrahydrofolate -> 10-Formyltetrahydrofolate + ADP + Phosphate  (cytosol)

6. Glycine Cleavage System, EC 1.4.4.2, 1.8.1.4, 2.1.2.10
   Glycine + NAD+ + 5,6,7,8-Tetrahydrofolate -> CO2 + 5,10-Methylenetetrahydrofolate + NADH + Ammonium  (cytosol)
   Genes: gcvH [b2904] and gcvP [b2903] and gcvT [b2905] and lpd [b0116]

7. Methylenetetrahydrofolate dehydrogenase (NADP), EC 1.5.1.5
   5,10-Methylenetetrahydrofolate + NADP+ <-> 5,10-Methenyltetrahydrofolate + NADPH  (cytosol)
   Genes: folD [b0529]

8. Tetrahydrofolate aminomethyltransferase, EC 2.1.2.10
   H2O + 5,10-Methenyltetrahydrofolate -> 5-Formyltetrahydrofolate + H+  (cytosol)
   Genes: glyA [b2551]

9. 5,10-methylenetetrahydrofolate reductase (NADH), EC 1.5.1.20
   2 H+ + 5,10-Methylenetetrahydrofolate + NADH -> 5-Methyltetrahydrofolate + NAD+  (cytosol)
   Genes: metF [b3941]